reduced_model_S1 (LewisLabUCSD/iCHO3K): TRANSPORT, EXTRACELLULAR (part 6 of 6)
Organism: an organism or community that the file does not name
994 reactions and 219 genes.

847. Vesicular transport
   h2o [peroxisome] + atp c10h12n5o13p3 [peroxisome] + taurochenodeoxycholate [peroxisome] => proton [peroxisome] + adp c10h12n5o10p2 [peroxisome] + phosphate [peroxisome] + taurochenodeoxycholate [extracellular space]

848. Glycoside-Pentoside-Hexuronide (GPH):Cation Symporter TCDB:2.A.28.1.1
   2 sodium [extracellular space] + taurochenodeoxycholate [extracellular space] => 2 sodium [cytosol] + taurochenodeoxycholate [cytosol]
   Genes: Slc10a1

849. Tcdb:2.A.47.1.9 Tcdb:2.A.29.7.2
   sodium [extracellular space] + citrate [extracellular space] => citrate [cytosol] + sodium [cytosol]
   Genes: Slc25a1 or Slc13a5

850. Glycoside-Pentoside-Hexuronide (GPH):Cation Symporter TCDB:2.A.28.1.1
   2 sodium [extracellular space] + tauroursodeoxycholate [extracellular space] => 2 sodium [cytosol] + tauroursodeoxycholate [cytosol]
   Genes: Slc10a1

851. Glycoside-Pentoside-Hexuronide (GPH):Cation Symporter TCDB:2.A.28.1.1
   2 sodium [extracellular space] + glycoursodeoxycholate [extracellular space] => 2 sodium [cytosol] + glycoursodeoxycholate [cytosol]
   Genes: Slc10a1

852. ATP-binding Cassette (ABC) TCDB:3.A.1.211.1
   atp c10h12n5o13p3 [cytosol] + h2o [cytosol] + arachidonic acid [cytosol] => proton [cytosol] + phosphate [cytosol] + adp c10h12n5o10p2 [cytosol] + arachidonic acid [extracellular space]
   Genes: Abca1

853. Arachidonate (N-C18:1) Transport by FATP
   atp c10h12n5o13p3 [cytosol] + coenzyme a [cytosol] + arachidonic acid [extracellular space] => amp c10h12n5o7p [cytosol] + diphosphate [cytosol] + c20:4-coa [cytosol]
   Genes: Slc27a1 or Slc27a4 or Cd36

854. ATP-binding Cassette (ABC) TCDB:3.A.1.211.1
   atp c10h12n5o13p3 [cytosol] + h2o [cytosol] + gm4-pool [cytosol] => proton [cytosol] + phosphate [cytosol] + adp c10h12n5o10p2 [cytosol] + gm4-pool [extracellular space]
   Genes: Abca1

855. ATP-binding Cassette (ABC) TCDB:3.A.1.208.15
   atp c10h12n5o13p3 [cytosol] + h2o [cytosol] + reduced glutathione [cytosol] => proton [cytosol] + phosphate [cytosol] + adp c10h12n5o10p2 [cytosol] + reduced glutathione [extracellular space]
   Genes: Abcc5

856. ATP-binding Cassette (ABC) TCDB:3.A.1.208.15
   atp c10h12n5o13p3 [cytosol] + h2o [cytosol] + glutathionyl-leuc4 [cytosol] => proton [cytosol] + phosphate [cytosol] + adp c10h12n5o10p2 [cytosol] + glutathionyl-leuc4 [extracellular space]
   Genes: Abcc5

857. ATP-binding Cassette (ABC) TCDB:3.A.1.208.15
   atp c10h12n5o13p3 [cytosol] + h2o [cytosol] + s-glutathionyl-2-4-dinitrobenzene [cytosol] => proton [cytosol] + phosphate [cytosol] + adp c10h12n5o10p2 [cytosol] + s-glutathionyl-2-4-dinitrobenzene [extracellular space]
   Genes: Abcc5

858. ATP-binding Cassette (ABC) TCDB:3.A.1.208.15
   atp c10h12n5o13p3 [cytosol] + h2o [cytosol] + s-glutathionyl-ethacrynic-acid [cytosol] => proton [cytosol] + phosphate [cytosol] + adp c10h12n5o10p2 [cytosol] + s-glutathionyl-ethacrynic-acid [extracellular space]
   Genes: Abcc5

859. ATP-binding Cassette (ABC) TCDB:3.A.1.208.7
   atp c10h12n5o13p3 [cytosol] + h2o [cytosol] + urate c5h4n4o3 [cytosol] => proton [cytosol] + phosphate [cytosol] + adp c10h12n5o10p2 [cytosol] + urate c5h4n4o3 [extracellular space]
   Genes: Abcc4

860. Organic anion transporter 5 Utilized transport
   leukotriene c4 er [extracellular space] <=> leukotriene c4 er [cytosol]
   Genes: LOC100758921

861. Transport of 3-Hydroxy-Sebacic Acid, Extracellular
   3-Hydroxydecanedioic acid [cytosol] => 3-Hydroxydecanedioic acid [extracellular space]

862. Transport of 3-Hydoxy-Suberic Acid, Extracellular
   3-Hydroxysuberic acid [cytosol] => 3-Hydroxysuberic acid [extracellular space]

863. Glucuronidated Compound Transport (CA-24G)
   cholic acid-24glucuronide, ca-24g [cytosol] <=> cholic acid-24glucuronide, ca-24g [endoplasmic reticulum]

864. Glucuronidated Compound Transport (CDCA-24G)
   chenodeoxycholic acid-24glucuronide, cdca-24g [cytosol] <=> chenodeoxycholic acid-24glucuronide, cdca-24g [endoplasmic reticulum]

865. Glucuronidated Compound Transport (CDCA-3G)
   chenodeoxycholic acid-3glucuronide, cdca-3g [cytosol] <=> chenodeoxycholic acid-3glucuronide, cdca-3g [endoplasmic reticulum]

866. Glucuronidated Compound Transport (DCA-24g)
   deoxycholic acid-24glucuronide, cda-24g [cytosol] <=> deoxycholic acid-24glucuronide, cda-24g [endoplasmic reticulum]

867. Glucuronidated Compound Transport (DCA-3G)
   deoxycholic acid-3glucuronide, cda-3g [cytosol] <=> deoxycholic acid-3glucuronide, cda-3g [endoplasmic reticulum]

868. Glucuronidated Compound Transport (HCA-24G)
   hyocholic acid-24glucuronide, hca-24g [cytosol] <=> hyocholic acid-24glucuronide, hca-24g [endoplasmic reticulum]

869. Glucuronidated Compound Transport (HCA-6G)
   hyocholic acid-6glucuronide, hca-6g [cytosol] <=> hyocholic acid-6glucuronide, hca-6g [endoplasmic reticulum]

870. Glucuronidated Compound Transport (HDCA-6G)
   hyodeoxycholic acid-6glucuronide, hdca-6g [cytosol] <=> hyodeoxycholic acid-6glucuronide, hdca-6g [endoplasmic reticulum]

871. Bile salt transport (hyodeoxycholic acid)
   hyodesoxycholic acid [cytosol] <=> hyodesoxycholic acid [endoplasmic reticulum]

872. Formation of Glycerol-3-Phosphate
   glycerol 2-phosphate <=> glycerol 3-phosphate  (cytosol)

873. HMR 8023
   peptidyl-l-lysine [cytosol] <=> peptidyl-l-lysine [extracellular space]

874. Transport of 7, 10, 13-Hexadecatrienoic Acid into Extracellular Space
   atp c10h12n5o13p3 [cytosol] + h2o [cytosol] + (z,z,z)-7,10,13-hexadecatrienoic acid [cytosol] => proton [cytosol] + phosphate [cytosol] + adp c10h12n5o10p2 [cytosol] + (z,z,z)-7,10,13-hexadecatrienoic acid [extracellular space]

875. Transport of Trans-Delta-2-Heptadecanoic Acid, Extracellular
   atp c10h12n5o13p3 [cytosol] + h2o [cytosol] + trans-delta-2-heptadecanoic acid [cytosol] => proton [cytosol] + phosphate [cytosol] + adp c10h12n5o10p2 [cytosol] + trans-delta-2-heptadecanoic acid [extracellular space]

876. Transport of Trans, Cis, Cis-2, 11, 14-Eicosatrienoic Acid
   atp c10h12n5o13p3 [cytosol] + h2o [cytosol] + trans,cis,cis-2,11,14-eicosatrienoic acid [cytosol] => proton [cytosol] + phosphate [cytosol] + adp c10h12n5o10p2 [cytosol] + trans,cis,cis-2,11,14-eicosatrienoic acid [extracellular space]

877. Ganglioside Ga1 (Asialo Gm1) Endocytosis
   gibberellin a1(1-) [extracellular space] => gibberellin a1(1-) [lysosome]

878. 12-Dehydrocholic acid ABC bile acid transporter
   atp c10h12n5o13p3 [cytosol] + h2o [cytosol] + 12-dehydrocholic acid; 12-oxodeoxycholic acid; 12oxo-3alpha,7alpha-dihydroxy-5beta-cholan-24-oic acid [cytosol] => proton [cytosol] + phosphate [cytosol] + adp c10h12n5o10p2 [cytosol] + 12-dehydrocholic acid; 12-oxodeoxycholic acid; 12oxo-3alpha,7alpha-dihydroxy-5beta-cholan-24-oic acid [extracellular space]
   Genes: Abcc3 or Abcb11 or Abcc2 or Abcc4

879. 12-Dehydrocholic acid transport via sodium cotransport
   12-dehydrocholic acid; 12-oxodeoxycholic acid; 12oxo-3alpha,7alpha-dihydroxy-5beta-cholan-24-oic acid [extracellular space] + 2 sodium [extracellular space] => 12-dehydrocholic acid; 12-oxodeoxycholic acid; 12oxo-3alpha,7alpha-dihydroxy-5beta-cholan-24-oic acid [cytosol] + 2 sodium [cytosol]
   Genes: Slc10a1 or Slc10a2

880. 3-Dehydrochenodeoxycholic acid ABC bile acid transporter
   atp c10h12n5o13p3 [cytosol] + h2o [cytosol] + 3-dehydrochenodeoxychollyc acid; 7oxo-3alpha-hydroxy-5beta-cholan-24-oic acid [cytosol] => proton [cytosol] + phosphate [cytosol] + adp c10h12n5o10p2 [cytosol] + 3-dehydrochenodeoxychollyc acid; 7oxo-3alpha-hydroxy-5beta-cholan-24-oic acid [extracellular space]
   Genes: Abcc3 or Abcb11 or Abcc2 or Abcc4

881. 3-Dehydrochenodeoxycholic acid transport via sodium cotransport
   2 sodium [extracellular space] + 3-dehydrochenodeoxychollyc acid; 7oxo-3alpha-hydroxy-5beta-cholan-24-oic acid [extracellular space] => 2 sodium [cytosol] + 3-dehydrochenodeoxychollyc acid; 7oxo-3alpha-hydroxy-5beta-cholan-24-oic acid [cytosol]
   Genes: Slc10a1 or Slc10a2

882. 3-Dehydrocholic acid  ABC bile acid transporter
   atp c10h12n5o13p3 [cytosol] + h2o [cytosol] + 3-dehydrocholic acid; 3oxo-7alpha,12alpha-dihydroxy-5beta-cholan-24-oic acid [cytosol] => proton [cytosol] + phosphate [cytosol] + adp c10h12n5o10p2 [cytosol] + 3-dehydrocholic acid; 3oxo-7alpha,12alpha-dihydroxy-5beta-cholan-24-oic acid [extracellular space]
   Genes: Abcc3 or Abcb11 or Abcc2 or Abcc4

883. 3-Dehydrocholic acid  transport via sodium cotransport
   2 sodium [extracellular space] + 3-dehydrocholic acid; 3oxo-7alpha,12alpha-dihydroxy-5beta-cholan-24-oic acid [extracellular space] => 2 sodium [cytosol] + 3-dehydrocholic acid; 3oxo-7alpha,12alpha-dihydroxy-5beta-cholan-24-oic acid [cytosol]
   Genes: Slc10a1 or Slc10a2

884. 3-dehydro-deoxycholic acid ABC bile acid transporter
   atp c10h12n5o13p3 [cytosol] + h2o [cytosol] + 3-dehydro-deoxycholate [cytosol] => proton [cytosol] + phosphate [cytosol] + adp c10h12n5o10p2 [cytosol] + 3-dehydro-deoxycholate [extracellular space]
   Genes: Abcc3 or Abcb11 or Abcc2

885. 3-dehydro-deoxycholic acid transport via sodium cotransport
   2 sodium [extracellular space] + 3-dehydro-deoxycholate [extracellular space] => 2 sodium [cytosol] + 3-dehydro-deoxycholate [cytosol]
   Genes: Slc10a1 or Slc10a2

886. 3-dehydro-lithocholic acid ABC bile acid transporter
   atp c10h12n5o13p3 [cytosol] + h2o [cytosol] + 3-dehydro-lithocholate [cytosol] => proton [cytosol] + phosphate [cytosol] + adp c10h12n5o10p2 [cytosol] + 3-dehydro-lithocholate [extracellular space]
   Genes: Abcc3 or Abcb11 or Abcc2

887. 3-dehydro-lithocholic acid transport via sodium cotransport
   2 sodium [extracellular space] + 3-dehydro-lithocholate [extracellular space] => 2 sodium [cytosol] + 3-dehydro-lithocholate [cytosol]
   Genes: Slc10a1 or Slc10a2

888. 5-formyltetrahydrofolate transport via anion exchange
   5-formyltetrahydrofolate [extracellular space] + hydroxide ion ho [cytosol] <=> 5-formyltetrahydrofolate [cytosol] + hydroxide ion ho [extracellular space]
   Genes: Slc19a1

889. 5-methyltetrahydrofolate transport via anion exchange
   hydroxide ion ho [cytosol] + 5-methyltetrahydrofolate [extracellular space] <=> 5-methyltetrahydrofolate [cytosol] + hydroxide ion ho [extracellular space]
   Genes: Slc19a1

890. folate transport via anion exchange
   hydroxide ion ho [cytosol] + folate [extracellular space] <=> hydroxide ion ho [extracellular space] + folate [cytosol]
   Genes: Slc19a1

891. Folate Transport by ABCa11
   atp c10h12n5o13p3 [cytosol] + h2o [cytosol] + folate [cytosol] => proton [cytosol] + phosphate [cytosol] + adp c10h12n5o10p2 [cytosol] + folate [extracellular space]
   Genes: Abcc1 or Abcc2 or Abcb4 or Abcc4 or Abcc5 or Abcg2

892. tetrahydrofolate transport via anion exchange
   hydroxide ion ho [cytosol] + 5,6,7,8-tetrahydrofolate [extracellular space] <=> 5,6,7,8-tetrahydrofolate [cytosol] + hydroxide ion ho [extracellular space]
   Genes: Slc19a1

893. Thiamine monophosphate transport in via anion antiport
   hydroxide ion ho [cytosol] + thiamin monophosphate [extracellular space] <=> hydroxide ion ho [extracellular space] + thiamin monophosphate [cytosol]
   Genes: Slc19a2 or LOC100757463 or Slc19a1

894. Thiamine triphosphate transport in via anion antiport
   3 hydroxide ion ho [extracellular space] + thiamin triphosphate c12h16n4o10p3s [cytosol] => 3 hydroxide ion ho [cytosol] + thiamin triphosphate c12h16n4o10p3s [extracellular space]
   Genes: Slc19a2 or LOC100757463 or Slc19a1

895. 7-Dehydrochenodeoxycholic acid ABC bile acid transporter
   atp c10h12n5o13p3 [cytosol] + h2o [cytosol] + 7-dehydrochenodeoxycholic acid; 7oxo-3alpha-hydroxy-5beta-cholan-24-oic acid [cytosol] => proton [cytosol] + phosphate [cytosol] + adp c10h12n5o10p2 [cytosol] + 7-dehydrochenodeoxycholic acid; 7oxo-3alpha-hydroxy-5beta-cholan-24-oic acid [extracellular space]
   Genes: Abcc3 or Abcb11 or Abcc2 or Abcc4

896. 7-Dehydrochenodeoxycholic acid transport via sodium cotransport
   2 sodium [extracellular space] + 7-dehydrochenodeoxycholic acid; 7oxo-3alpha-hydroxy-5beta-cholan-24-oic acid [extracellular space] => 2 sodium [cytosol] + 7-dehydrochenodeoxycholic acid; 7oxo-3alpha-hydroxy-5beta-cholan-24-oic acid [cytosol]
   Genes: Slc10a1 or Slc10a2

897. 7-Dehydrocholic acid ABC bile acid transporter
   atp c10h12n5o13p3 [cytosol] + h2o [cytosol] + 7-dehydrocholic acid; 7-oxodeoxycholic acid; 7oxo-3alpha,12alpha-dihydroxy-5beta-cholan-24-oic acid [cytosol] => proton [cytosol] + phosphate [cytosol] + adp c10h12n5o10p2 [cytosol] + 7-dehydrocholic acid; 7-oxodeoxycholic acid; 7oxo-3alpha,12alpha-dihydroxy-5beta-cholan-24-oic acid [extracellular space]
   Genes: Abcc3 or Abcb11 or Abcc2 or Abcc4

898. 7-Dehydrocholic acid transport via sodium cotransport
   2 sodium [extracellular space] + 7-dehydrocholic acid; 7-oxodeoxycholic acid; 7oxo-3alpha,12alpha-dihydroxy-5beta-cholan-24-oic acid [extracellular space] => 2 sodium [cytosol] + 7-dehydrocholic acid; 7-oxodeoxycholic acid; 7oxo-3alpha,12alpha-dihydroxy-5beta-cholan-24-oic acid [cytosol]
   Genes: Slc10a1 or Slc10a2

899. Transport by Atb Binding Cassette Transporter ABCc2 into Extracellular Space
   atp c10h12n5o13p3 [cytosol] + h2o [cytosol] + coproporphyrin iii [cytosol] => proton [cytosol] + phosphate [cytosol] + adp c10h12n5o10p2 [cytosol] + coproporphyrin iii [extracellular space]
   Genes: Abcc2 or Abcb6

900. Transport by OATP1B Carriers into Extracellular Space
   bicarbonate [cytosol] + coproporphyrin iii [extracellular space] => bicarbonate [extracellular space] + coproporphyrin iii [cytosol]
   Genes: Slco1b3 or Slco1b3 or Slco2b1

901. calcium (Ca+2) transport out via proton antiport (periplasm)
   proton [extracellular space] + calcium [cytosol] => proton [cytosol] + calcium [extracellular space]
   Genes: Letm1

902. Na+/Ca2+-NH4+ exchange
   ammonium [extracellular space] + 4 sodium [cytosol] + calcium [extracellular space] <=> ammonium [cytosol] + 4 sodium [extracellular space] + calcium [cytosol]
   Genes: Slc24a1 or Slc24a2 or Slc24a3 or Slc24a4 or Slc24a5

903. Ca ATPase
   atp c10h12n5o13p3 [cytosol] + h2o [cytosol] + 2 calcium [cytosol] => phosphate [cytosol] + proton [extracellular space] + adp c10h12n5o10p2 [cytosol] + 2 calcium [extracellular space]
   Genes: Atp2b2 or Atp2b4 or Atp2b1 or Atp2b3

904. Coprostanol ABC bile acid transporter
   atp c10h12n5o13p3 [cytosol] + h2o [cytosol] + coprostanol [cytosol] => proton [cytosol] + phosphate [cytosol] + adp c10h12n5o10p2 [cytosol] + coprostanol [extracellular space]
   Genes: Abcc3 or Abcb11 or Abcc2 or Abcc4

905. Coprostanol transport via sodium cotransport
   2 sodium [extracellular space] + coprostanol [extracellular space] => 2 sodium [cytosol] + coprostanol [cytosol]
   Genes: Slc10a1 or Slc10a2

906. Creatine transport (sodium symport) (2:1)
   2 sodium [extracellular space] + creatine cytosol [extracellular space] <=> creatine cytosol [cytosol] + 2 sodium [cytosol]
   Genes: Slc6a8

907. Neurotransmitter:Sodium Symporter (NSS) TCDB:2.A.22.3.4
   creatine cytosol [cytosol] <=> creatine cytosol [extracellular space]
   Genes: Slc6a8

908. Copper transport (uniport)
   copper [extracellular space] => copper [cytosol]
   Genes: Slc31a2 or Slc31a1

909. Copper ATPase, golgi
   atp c10h12n5o13p3 [cytosol] + h2o [cytosol] + copper [cytosol] => phosphate [cytosol] + proton [extracellular space] + adp c10h12n5o10p2 [cytosol] + copper [extracellular space]
   Genes: Atp7a or Atp7b

910. L-cystine/L-glutamate exchanger
   l-glutamate(1-) [cytosol] + l-cystine [extracellular space] <=> l-cystine [cytosol] + l-glutamate(1-) [extracellular space]
   Genes: Slc7a11 and Slc3a2

911. Glutamate extracellular major facillitator
   l-glutamate(1-) [extracellular space] + sodium [extracellular space] => l-glutamate(1-) [cytosol] + sodium [cytosol]
   Genes: Slc38a6

912. Dopa Transport by Ent4
   proton [extracellular space] + dopaminium(1+) [extracellular space] <=> proton [cytosol] + dopaminium(1+) [cytosol]
   Genes: Slc29a3 or Slc29a4

913. Dopamine secretion via secretory vesicle (ATP driven)
   2 atp c10h12n5o13p3 [cytosol] + 2 h2o [cytosol] + 3 dopaminium(1+) [cytosol] => 2 proton [cytosol] + 2 phosphate [cytosol] + 2 adp c10h12n5o10p2 [cytosol] + 3 dopaminium(1+) [extracellular space]
   Genes: Slc18a1 or Slc18a2

914. fatty acid transport via diffusion
   eicosatetranoic acid [extracellular space] <=> eicosatetranoic acid [cytosol]
   Genes: Slc27a1 or Slc27a2 or Slc27a3 or Slc27a4 or Slc27a5 or Slc27a6

915. HMR 0359
   atp c10h12n5o13p3 [cytosol] + h2o [cytosol] + eicosatetranoic acid [cytosol] => proton [cytosol] + phosphate [cytosol] + adp c10h12n5o10p2 [cytosol] + eicosatetranoic acid [extracellular space]
   Genes: Abca1

916. fatty acid transport via diffusion
   elaidic acid [extracellular space] <=> elaidic acid [cytosol]
   Genes: Slc27a1 or Slc27a2 or Slc27a3 or Slc27a4 or Slc27a5 or Slc27a6

917. ATP-binding Cassette (ABC) TCDB:3.A.1.211.1
   atp c10h12n5o13p3 [cytosol] + h2o [cytosol] + elaidic acid [cytosol] => proton [cytosol] + phosphate [cytosol] + adp c10h12n5o10p2 [cytosol] + elaidic acid [extracellular space]
   Genes: Abca1

918. fatty acid electroneutral transport
   sodium [cytosol] + nervonic acid [cytosol] <=> sodium [extracellular space] + nervonic acid [extracellular space]
   Genes: Slc27a3 or Slc27a4 or Slc27a1 or Slc27a2 or Slc27a5 or Slc27a6

919. Transport of 15-Tetracosenoate, Diffusion
   atp c10h12n5o13p3 [cytosol] + h2o [cytosol] + nervonic acid [extracellular space] => proton [cytosol] + phosphate [cytosol] + adp c10h12n5o10p2 [cytosol] + nervonic acid [cytosol]
   Genes: Slc27a1 or Slc27a2 or Slc27a3 or Slc27a4 or Slc27a5 or Slc27a6

920. ABC bile acid transporter
   atp c10h12n5o13p3 [cytosol] + h2o [cytosol] + glycocholate [cytosol] => proton [cytosol] + phosphate [cytosol] + adp c10h12n5o10p2 [cytosol] + glycocholate [extracellular space]
   Genes: Abcc3 or Abcb11

921. Glycoside-Pentoside-Hexuronide (Gph):Cation Symporter Tcdb:2.A.28.1.1
   sodium [extracellular space] + glycocholate [extracellular space] => sodium [cytosol] + glycocholate [cytosol]
   Genes: Slc10a1

922. Transport of Bile Acid, Sulfochenodeoxycholate, Active Transport
   atp c10h12n5o13p3 [cytosol] + h2o [cytosol] + sulfochenodeoxycholate [cytosol] => proton [cytosol] + phosphate [cytosol] + adp c10h12n5o10p2 [cytosol] + sulfochenodeoxycholate [extracellular space]
   Genes: Abcc3 or Abcc4 or Abcc2 or Abcg2

923. Glycoside-Pentoside-Hexuronide (GPH):Cation Symporter TCDB:2.A.28.1.1
   2 sodium [extracellular space] + sulfochenodeoxycholate [extracellular space] => 2 sodium [cytosol] + sulfochenodeoxycholate [cytosol]
   Genes: Slc10a1

924. HMR 0191
   tridecanoic acid [extracellular space] <=> tridecanoic acid [cytosol]
   Genes: Slc27a6 or Fabp3 or Slc27a1 or Cd36 or Slc27a3 or LOC100754451 or Fabp1 or Fabp7 or Fabp5 or Slc27a4 or Fabp6 or Fabp4 or Fabp12 or Fabp9

925. HMR 0194
   atp c10h12n5o13p3 [cytosol] + h2o [cytosol] + tridecanoic acid [cytosol] => proton [cytosol] + phosphate [cytosol] + adp c10h12n5o10p2 [cytosol] + tridecanoic acid [extracellular space]
   Genes: Abca1

926. HMR 0203
   7z-tetradecenoic acid [extracellular space] <=> 7z-tetradecenoic acid [cytosol]
   Genes: Slc27a6 or Fabp3 or Slc27a1 or Cd36 or Slc27a3 or LOC100754451 or Fabp1 or Fabp7 or Fabp5 or Slc27a4 or Fabp6 or Fabp4 or Fabp12 or Fabp9

927. HMR 0207
   atp c10h12n5o13p3 [cytosol] + h2o [cytosol] + 7z-tetradecenoic acid [cytosol] => proton [cytosol] + phosphate [cytosol] + adp c10h12n5o10p2 [cytosol] + 7z-tetradecenoic acid [extracellular space]
   Genes: Abca1

928. HMR 0208
   5z-tetradecenoic acid [extracellular space] <=> 5z-tetradecenoic acid [cytosol]
   Genes: Slc27a6 or Fabp3 or Slc27a1 or Cd36 or Slc27a3 or LOC100754451 or Fabp1 or Fabp7 or Fabp5 or Slc27a4 or Fabp6 or Fabp4 or Fabp12 or Fabp9

929. HMR 0211
   atp c10h12n5o13p3 [cytosol] + h2o [cytosol] + 5z-tetradecenoic acid [cytosol] => proton [cytosol] + phosphate [cytosol] + adp c10h12n5o10p2 [cytosol] + 5z-tetradecenoic acid [extracellular space]
   Genes: Abca1

930. HMR 0232
   7z-hexadecenoic acid [extracellular space] <=> 7z-hexadecenoic acid [cytosol]
   Genes: Slc27a6 or Fabp3 or Slc27a1 or Cd36 or Slc27a3 or LOC100754451 or Fabp1 or Fabp7 or Fabp5 or Slc27a4 or Fabp6 or Fabp4 or Fabp12 or Fabp9

931. HMR 0235
   atp c10h12n5o13p3 [cytosol] + h2o [cytosol] + 7z-hexadecenoic acid [cytosol] => proton [cytosol] + phosphate [cytosol] + adp c10h12n5o10p2 [cytosol] + 7z-hexadecenoic acid [extracellular space]
   Genes: Abca1

932. HMR 0240
   10z-heptadecenoic acid [extracellular space] <=> 10z-heptadecenoic acid [cytosol]
   Genes: Slc27a6 or Fabp3 or Slc27a1 or Cd36 or Slc27a3 or LOC100754451 or Fabp1 or Fabp7 or Fabp5 or Slc27a4 or Fabp6 or Fabp4 or Fabp12 or Fabp9

933. HMR 0243
   atp c10h12n5o13p3 [cytosol] + h2o [cytosol] + 10z-heptadecenoic acid [cytosol] => proton [cytosol] + phosphate [cytosol] + adp c10h12n5o10p2 [cytosol] + 10z-heptadecenoic acid [extracellular space]
   Genes: Abca1

934. HMR 0244
   9z-heptadecenoic acid [extracellular space] <=> 9z-heptadecenoic acid [cytosol]
   Genes: Slc27a6 or Fabp3 or Slc27a1 or Cd36 or Slc27a3 or LOC100754451 or Fabp1 or Fabp7 or Fabp5 or Slc27a4 or Fabp6 or Fabp4 or Fabp12 or Fabp9

935. HMR 0247
   atp c10h12n5o13p3 [cytosol] + h2o [cytosol] + 9z-heptadecenoic acid [cytosol] => proton [cytosol] + phosphate [cytosol] + adp c10h12n5o10p2 [cytosol] + 9z-heptadecenoic acid [extracellular space]
   Genes: Abca1

936. HMR 0254
   13z-octadecenoic acid [extracellular space] <=> 13z-octadecenoic acid [cytosol]
   Genes: Slc27a6 or Fabp3 or Slc27a1 or Cd36 or Slc27a3 or LOC100754451 or Fabp1 or Fabp7 or Fabp5 or Slc27a4 or Fabp6 or Fabp4 or Fabp12 or Fabp9

937. HMR 0257
   atp c10h12n5o13p3 [cytosol] + h2o [cytosol] + 13z-octadecenoic acid [cytosol] => proton [cytosol] + phosphate [cytosol] + adp c10h12n5o10p2 [cytosol] + 13z-octadecenoic acid [extracellular space]
   Genes: Abca1

938. HMR 0270
   7z-octadecenoic acid [extracellular space] <=> 7z-octadecenoic acid [cytosol]
   Genes: Slc27a6 or Fabp3 or Slc27a1 or Cd36 or Slc27a3 or LOC100754451 or Fabp1 or Fabp7 or Fabp5 or Slc27a4 or Fabp6 or Fabp4 or Fabp12 or Fabp9

939. HMR 0273
   atp c10h12n5o13p3 [cytosol] + h2o [cytosol] + 7z-octadecenoic acid [cytosol] => proton [cytosol] + phosphate [cytosol] + adp c10h12n5o10p2 [cytosol] + 7z-octadecenoic acid [extracellular space]
   Genes: Abca1

940. HMR 0278
   nonadecanoic acid [extracellular space] <=> nonadecanoic acid [cytosol]
   Genes: Slc27a6 or Fabp3 or Slc27a1 or Cd36 or Slc27a3 or LOC100754451 or Fabp1 or Fabp7 or Fabp5 or Slc27a4 or Fabp6 or Fabp4 or Fabp12 or Fabp9

941. HMR 0281
   atp c10h12n5o13p3 [cytosol] + h2o [cytosol] + nonadecanoic acid [cytosol] => proton [cytosol] + phosphate [cytosol] + adp c10h12n5o10p2 [cytosol] + nonadecanoic acid [extracellular space]
   Genes: Abca1

942. HMR 0288
   13z-eicosenoic acid [extracellular space] <=> 13z-eicosenoic acid [cytosol]
   Genes: Slc27a6 or Fabp3 or Slc27a1 or Cd36 or Slc27a3 or LOC100754451 or Fabp1 or Fabp7 or Fabp5 or Slc27a4 or Fabp6 or Fabp4 or Fabp12 or Fabp9

943. HMR 0291
   atp c10h12n5o13p3 [cytosol] + h2o [cytosol] + 13z-eicosenoic acid [cytosol] => proton [cytosol] + phosphate [cytosol] + adp c10h12n5o10p2 [cytosol] + 13z-eicosenoic acid [extracellular space]
   Genes: Abca1

944. HMR 0296
   9z-eicosenoic acid [extracellular space] <=> 9z-eicosenoic acid [cytosol]
   Genes: Slc27a6 or Fabp3 or Slc27a1 or Cd36 or Slc27a3 or LOC100754451 or Fabp1 or Fabp7 or Fabp5 or Slc27a4 or Fabp6 or Fabp4 or Fabp12 or Fabp9

945. HMR 0299
   atp c10h12n5o13p3 [cytosol] + h2o [cytosol] + 9z-eicosenoic acid [cytosol] => proton [cytosol] + phosphate [cytosol] + adp c10h12n5o10p2 [cytosol] + 9z-eicosenoic acid [extracellular space]
   Genes: Abca1

946. HMR 0300
   8z,11z-eicosadienoic acid [extracellular space] <=> 8z,11z-eicosadienoic acid [cytosol]
   Genes: Slc27a6 or Fabp3 or Slc27a1 or Cd36 or Slc27a3 or LOC100754451 or Fabp1 or Fabp7 or Fabp5 or Slc27a4 or Fabp6 or Fabp4 or Fabp12 or Fabp9

947. HMR 0303
   atp c10h12n5o13p3 [cytosol] + h2o [cytosol] + 8z,11z-eicosadienoic acid [cytosol] => proton [cytosol] + phosphate [cytosol] + adp c10h12n5o10p2 [cytosol] + 8z,11z-eicosadienoic acid [extracellular space]
   Genes: Abca1

948. HMR 0304
   5z,8z,11z-eicosatrienoic acid [extracellular space] <=> 5z,8z,11z-eicosatrienoic acid [cytosol]
   Genes: Slc27a6 or Fabp3 or Slc27a1 or Cd36 or Slc27a3 or LOC100754451 or Fabp1 or Fabp7 or Fabp5 or Slc27a4 or Fabp6 or Fabp4 or Fabp12 or Fabp9

949. HMR 0307
   atp c10h12n5o13p3 [cytosol] + h2o [cytosol] + 5z,8z,11z-eicosatrienoic acid [cytosol] => proton [cytosol] + phosphate [cytosol] + adp c10h12n5o10p2 [cytosol] + 5z,8z,11z-eicosatrienoic acid [extracellular space]
   Genes: Abca1

950. HMR 0308
   heneicosanoic acid [extracellular space] <=> heneicosanoic acid [cytosol]
   Genes: Slc27a6 or Fabp3 or Slc27a1 or Cd36 or Slc27a3 or LOC100754451 or Fabp1 or Fabp7 or Fabp5 or Slc27a4 or Fabp6 or Fabp4 or Fabp12 or Fabp9

951. HMR 0311
   atp c10h12n5o13p3 [cytosol] + h2o [cytosol] + heneicosanoic acid [cytosol] => proton [cytosol] + phosphate [cytosol] + adp c10h12n5o10p2 [cytosol] + heneicosanoic acid [extracellular space]
   Genes: Abca1

952. HMR 0322
   11z-docosenoic acid [extracellular space] <=> 11z-docosenoic acid [cytosol]
   Genes: Slc27a6 or Fabp3 or Slc27a1 or Cd36 or Slc27a3 or LOC100754451 or Fabp1 or Fabp7 or Fabp5 or Slc27a4 or Fabp6 or Fabp4 or Fabp12 or Fabp9

953. HMR 0325
   atp c10h12n5o13p3 [cytosol] + h2o [cytosol] + 11z-docosenoic acid [cytosol] => proton [cytosol] + phosphate [cytosol] + adp c10h12n5o10p2 [cytosol] + 11z-docosenoic acid [extracellular space]
   Genes: Abca1

954. HMR 0326
   tricosanoic acid [extracellular space] <=> tricosanoic acid [cytosol]
   Genes: Slc27a6 or Fabp3 or Slc27a1 or Cd36 or Slc27a3 or LOC100754451 or Fabp1 or Fabp7 or Fabp5 or Slc27a4 or Fabp6 or Fabp4 or Fabp12 or Fabp9

955. HMR 0329
   atp c10h12n5o13p3 [cytosol] + h2o [cytosol] + tricosanoic acid [cytosol] => proton [cytosol] + phosphate [cytosol] + adp c10h12n5o10p2 [cytosol] + tricosanoic acid [extracellular space]
   Genes: Abca1

956. HMR 0344
   17z-hexacosenoic acid [extracellular space] <=> 17z-hexacosenoic acid [cytosol]
   Genes: Slc27a6 or Fabp3 or Slc27a1 or Cd36 or Slc27a3 or LOC100754451 or Fabp1 or Fabp7 or Fabp5 or Slc27a4 or Fabp6 or Fabp4 or Fabp12 or Fabp9

957. HMR 0347
   atp c10h12n5o13p3 [cytosol] + h2o [cytosol] + 17z-hexacosenoic acid [cytosol] => proton [cytosol] + phosphate [cytosol] + adp c10h12n5o10p2 [cytosol] + 17z-hexacosenoic acid [extracellular space]
   Genes: Abca1

958. HMR 0380
   11z,14z,17z-eicosatrienoic acid [extracellular space] <=> 11z,14z,17z-eicosatrienoic acid [cytosol]
   Genes: Slc27a6 or Fabp3 or Slc27a1 or Cd36 or Slc27a3 or LOC100754451 or Fabp1 or Fabp7 or Fabp5 or Slc27a4 or Fabp6 or Fabp4 or Fabp12 or Fabp9

959. HMR 0383
   atp c10h12n5o13p3 [cytosol] + h2o [cytosol] + 11z,14z,17z-eicosatrienoic acid [cytosol] => proton [cytosol] + phosphate [cytosol] + adp c10h12n5o10p2 [cytosol] + 11z,14z,17z-eicosatrienoic acid [extracellular space]
   Genes: Abca1

960. HMR 0384
   13z,16z,19z-docosatrienoic acid [extracellular space] <=> 13z,16z,19z-docosatrienoic acid [cytosol]
   Genes: Slc27a6 or Fabp3 or Slc27a1 or Cd36 or Slc27a3 or LOC100754451 or Fabp1 or Fabp7 or Fabp5 or Slc27a4 or Fabp6 or Fabp4 or Fabp12 or Fabp9

961. HMR 0387
   atp c10h12n5o13p3 [cytosol] + h2o [cytosol] + 13z,16z,19z-docosatrienoic acid [cytosol] => proton [cytosol] + phosphate [cytosol] + adp c10h12n5o10p2 [cytosol] + 13z,16z,19z-docosatrienoic acid [extracellular space]
   Genes: Abca1

962. HMR 0388
   10z,13z,16z,19z-docosatetraenoic acid [extracellular space] <=> 10z,13z,16z,19z-docosatetraenoic acid [cytosol]
   Genes: Slc27a6 or Fabp3 or Slc27a1 or Cd36 or Slc27a3 or LOC100754451 or Fabp1 or Fabp7 or Fabp5 or Slc27a4 or Fabp6 or Fabp4 or Fabp12 or Fabp9

963. HMR 0391
   atp c10h12n5o13p3 [cytosol] + h2o [cytosol] + 10z,13z,16z,19z-docosatetraenoic acid [cytosol] => proton [cytosol] + phosphate [cytosol] + adp c10h12n5o10p2 [cytosol] + 10z,13z,16z,19z-docosatetraenoic acid [extracellular space]
   Genes: Abca1

964. HMR 0392
   12z,15z,18z,21z-tetracosatetraenoic acid [extracellular space] <=> 12z,15z,18z,21z-tetracosatetraenoic acid [cytosol]
   Genes: Slc27a6 or Fabp3 or Slc27a1 or Cd36 or Slc27a3 or LOC100754451 or Fabp1 or Fabp7 or Fabp5 or Slc27a4 or Fabp6 or Fabp4 or Fabp12 or Fabp9

965. HMR 0395
   atp c10h12n5o13p3 [cytosol] + h2o [cytosol] + 12z,15z,18z,21z-tetracosatetraenoic acid [cytosol] => proton [cytosol] + phosphate [cytosol] + adp c10h12n5o10p2 [cytosol] + 12z,15z,18z,21z-tetracosatetraenoic acid [extracellular space]
   Genes: Abca1

966. HMR 0428
   11z,14z-eicosadienoic acid [extracellular space] <=> 11z,14z-eicosadienoic acid [cytosol]
   Genes: Slc27a6 or Fabp3 or Slc27a1 or Cd36 or Slc27a3 or LOC100754451 or Fabp1 or Fabp7 or Fabp5 or Slc27a4 or Fabp6 or Fabp4 or Fabp12 or Fabp9

967. HMR 0431
   atp c10h12n5o13p3 [cytosol] + h2o [cytosol] + 11z,14z-eicosadienoic acid [cytosol] => proton [cytosol] + phosphate [cytosol] + adp c10h12n5o10p2 [cytosol] + 11z,14z-eicosadienoic acid [extracellular space]
   Genes: Abca1

968. HMR 0432
   13z,16z-docosadienoic acid [extracellular space] <=> 13z,16z-docosadienoic acid [cytosol]
   Genes: Slc27a6 or Fabp3 or Slc27a1 or Cd36 or Slc27a3 or LOC100754451 or Fabp1 or Fabp7 or Fabp5 or Slc27a4 or Fabp6 or Fabp4 or Fabp12 or Fabp9

969. HMR 0435
   atp c10h12n5o13p3 [cytosol] + h2o [cytosol] + 13z,16z-docosadienoic acid [cytosol] => proton [cytosol] + phosphate [cytosol] + adp c10h12n5o10p2 [cytosol] + 13z,16z-docosadienoic acid [extracellular space]
   Genes: Abca1

970. HMR 0436
   10z,13z,16z-docosatriynoic acid [extracellular space] <=> 10z,13z,16z-docosatriynoic acid [cytosol]
   Genes: Slc27a6 or Fabp3 or Slc27a1 or Cd36 or Slc27a3 or LOC100754451 or Fabp1 or Fabp7 or Fabp5 or Slc27a4 or Fabp6 or Fabp4 or Fabp12 or Fabp9

971. HMR 0439
   atp c10h12n5o13p3 [cytosol] + h2o [cytosol] + 10z,13z,16z-docosatriynoic acid [cytosol] => proton [cytosol] + phosphate [cytosol] + adp c10h12n5o10p2 [cytosol] + 10z,13z,16z-docosatriynoic acid [extracellular space]
   Genes: Abca1

972. hyocholic acid ABC bile acid transporter
   atp c10h12n5o13p3 [cytosol] + h2o [cytosol] + hyocholic acid; gamma-muricholate [cytosol] => proton [cytosol] + phosphate [cytosol] + adp c10h12n5o10p2 [cytosol] + hyocholic acid; gamma-muricholate [extracellular space]
   Genes: Abcc3 or Abcb11 or Abcc3 or Abcc3 or Abcc2

973. hyocholic acid transport via sodium cotransport
   2 sodium [extracellular space] + hyocholic acid; gamma-muricholate [extracellular space] => 2 sodium [cytosol] + hyocholic acid; gamma-muricholate [cytosol]
   Genes: Slc10a1 or Slc10a2

974. Bile salt transport (hyocholic acid)
   hyocholic acid; gamma-muricholate [cytosol] <=> hyocholic acid; gamma-muricholate [endoplasmic reticulum]

975. Isochenodeoxycholic acid ABC bile acid transporter
   atp c10h12n5o13p3 [cytosol] + h2o [cytosol] + isochenodeoxycholic acid; 3beta,7alpha-dihydroxy-5beta-cholanic acid [cytosol] => proton [cytosol] + phosphate [cytosol] + adp c10h12n5o10p2 [cytosol] + isochenodeoxycholic acid; 3beta,7alpha-dihydroxy-5beta-cholanic acid [extracellular space]
   Genes: Abcc3 or Abcb11 or Abcc2 or Abcc4

976. Isochenodeoxycholic acid transport via sodium cotransport
   2 sodium [extracellular space] + isochenodeoxycholic acid; 3beta,7alpha-dihydroxy-5beta-cholanic acid [extracellular space] => 2 sodium [cytosol] + isochenodeoxycholic acid; 3beta,7alpha-dihydroxy-5beta-cholanic acid [cytosol]
   Genes: Slc10a1 or Slc10a2

977. Isocholic acid ABC bile acid transporter
   atp c10h12n5o13p3 [cytosol] + h2o [cytosol] + isochenodeoxycholic acid; 3beta,7alpha,12alpha-trihydroxy-5beta-cholanic acid [cytosol] => proton [cytosol] + phosphate [cytosol] + adp c10h12n5o10p2 [cytosol] + isochenodeoxycholic acid; 3beta,7alpha,12alpha-trihydroxy-5beta-cholanic acid [extracellular space]
   Genes: Abcc3 or Abcb11 or Abcc2 or Abcc4

978. Isocholic acid transport via sodium cotransport
   2 sodium [extracellular space] + isochenodeoxycholic acid; 3beta,7alpha,12alpha-trihydroxy-5beta-cholanic acid [extracellular space] => 2 sodium [cytosol] + isochenodeoxycholic acid; 3beta,7alpha,12alpha-trihydroxy-5beta-cholanic acid [cytosol]
   Genes: Slc10a1 or Slc10a2

979. Mg influx via ion channel
   magnesium [extracellular space] => magnesium [cytosol]
   Genes: Trpm6 or Trpm7

980. magnesium efflux, sodium dependent
   sodium [extracellular space] + magnesium [cytosol] => sodium [cytosol] + magnesium [extracellular space]
   Genes: Slc41a1

981. Transport by ABCa11 into Extracellular Space
   atp c10h12n5o13p3 [cytosol] + h2o [cytosol] + 5,10-methylenetetrahydrofolate [cytosol] => proton [cytosol] + phosphate [cytosol] + adp c10h12n5o10p2 [cytosol] + 5,10-methylenetetrahydrofolate [extracellular space]
   Genes: Abcc1 or Abcc2 or Abcc5 or Abcg2

982. Transport by Folr into Extracellular Space
   5,10-methylenetetrahydrofolate [extracellular space] => 5,10-methylenetetrahydrofolate [cytosol]
   Genes: Folr1

983. Release of Heme into the Blood
   protoheme c34h30fen4o4 [cytosol] => protoheme c34h30fen4o4 [extracellular space]
   Genes: Slc46a1 or Flvcr1

984. heme transport
   protoheme c34h30fen4o4 [extracellular space] <=> protoheme c34h30fen4o4 [cytosol]
   Genes: Slc46a1 or Lrp1 or Slc48a1 or Flvcr1

985. phosphatidylserine flippase
   atp c10h12n5o13p3 [cytosol] + h2o [cytosol] + phosphatidylserine [extracellular space] => proton [cytosol] + phosphate [cytosol] + adp c10h12n5o10p2 [cytosol] + phosphatidylserine [cytosol]
   Genes: Atp8a1 or Atp10a

986. Phosphatidylserine Transport by ABCa1
   atp c10h12n5o13p3 [cytosol] + h2o [cytosol] + phosphatidylserine [cytosol] => proton [cytosol] + phosphate [cytosol] + adp c10h12n5o10p2 [cytosol] + phosphatidylserine [extracellular space]
   Genes: Abca1

987. Extracellular Transport of Sphingomyeline, Active Transport
   atp c10h12n5o13p3 [cytosol] + h2o [cytosol] + sphingomyelin betaine [cytosol] => proton [cytosol] + phosphate [cytosol] + adp c10h12n5o10p2 [cytosol] + sphingomyelin betaine [extracellular space]
   Genes: Abcb1 or Abcc1

988. SameRxns124
   sphingomyelin betaine [extracellular space] <=> sphingomyelin betaine [cytosol]

989. taurohyocholic acid ABC bile acid transporter
   atp c10h12n5o13p3 [cytosol] + h2o [cytosol] + taurohyocholic acid; n-(3alpha,6alpha,7alpha-trihydroxy-5beta-cholan-24-oyl)taurine [cytosol] => proton [cytosol] + phosphate [cytosol] + adp c10h12n5o10p2 [cytosol] + taurohyocholic acid; n-(3alpha,6alpha,7alpha-trihydroxy-5beta-cholan-24-oyl)taurine [extracellular space]
   Genes: Abcc3 or Abcb11 or Abcc3 or Abcc3 or Abcc2

990. taurohyocholic acid transport via sodium cotransport
   2 sodium [extracellular space] + taurohyocholic acid; n-(3alpha,6alpha,7alpha-trihydroxy-5beta-cholan-24-oyl)taurine [extracellular space] => 2 sodium [cytosol] + taurohyocholic acid; n-(3alpha,6alpha,7alpha-trihydroxy-5beta-cholan-24-oyl)taurine [cytosol]
   Genes: Slc10a1 or Slc10a2

991. Ursocholic acid ABC bile acid transporter
   atp c10h12n5o13p3 [cytosol] + h2o [cytosol] + ursocholic acid; 3alpha,7beta,12alpha-trihydroxy-5beta-cholan-24-oic acid; 3alpha,7beta,12alpha-trihydroxy-5beta-cholanic acid; 7beta-hydroxyisocholic acid; 7-epicholic acid [cytosol] => proton [cytosol] + phosphate [cytosol] + adp c10h12n5o10p2 [cytosol] + ursocholic acid; 3alpha,7beta,12alpha-trihydroxy-5beta-cholan-24-oic acid; 3alpha,7beta,12alpha-trihydroxy-5beta-cholanic acid; 7beta-hydroxyisocholic acid; 7-epicholic acid [extracellular space]
   Genes: Abcc3 or Abcb11 or Abcc2 or Abcc4

992. Ursocholic acid transport via sodium cotransport
   2 sodium [extracellular space] + ursocholic acid; 3alpha,7beta,12alpha-trihydroxy-5beta-cholan-24-oic acid; 3alpha,7beta,12alpha-trihydroxy-5beta-cholanic acid; 7beta-hydroxyisocholic acid; 7-epicholic acid [extracellular space] => 2 sodium [cytosol] + ursocholic acid; 3alpha,7beta,12alpha-trihydroxy-5beta-cholan-24-oic acid; 3alpha,7beta,12alpha-trihydroxy-5beta-cholanic acid; 7beta-hydroxyisocholic acid; 7-epicholic acid [cytosol]
   Genes: Slc10a1 or Slc10a2

993. Zinc (Zn2+)-Iron (Fe2+) Permease (ZIP), TCDB:2.A.55.2.3
   proton [extracellular space] + zinc [extracellular space] => proton [cytosol] + zinc [cytosol]
   Genes: Slc39a12 or Slc39a4 or Slc30a8 or Slc30a10 or Slc39a13 or Slc39a8 or Slc39a14 or Slc11a1 or Slc39a9 or Slc39a6 or Slc39a5 or Slc39a3 or Slc39a11 or Slc39a10 or Slc39a1 or Slc30a9

994. Zinc extracellular transport
   zinc [cytosol] => zinc [extracellular space]
   Genes: Slc30a4 or Slc30a1